One subsystem of Skeletal Muscle ['T3(81385)'] (ACabbia/tissueModels-distance), a genome-scale metabolic model of an organism or community that the file does not name: 8 reactions and 3 genes.
The model file names no subsystems; reactions are grouped by the subsystem or pathway that their identifiers have in BiGG, VMH, KEGG or MetaCyc, so a group may be only a fragment of its pathway.

reaction | equation | compartment | EC | gene rule | PMID
L-Glutamate 5-semialdehyde:NAD+ oxidoreductase Arginine and proline metabolism EC:1.5.1.12 | L-glutamic 5-semialdehyde + H2O + NAD(1-) <=> L-glutamate(1-) + 2 H+ + NADH(2-) | mitochondrion | 1.2.1.88, 1.5.1.12 | HGNC:406 | -
L-Glutamine:pyruvate aminotransferase Glutamate metabolism EC:2.6.1.15 | L-glutamine + pyruvate => 2-oxoglutaramate + L-alanine | cytoplasm | 2.6.1.15 | - | -
L-Glutamine:pyruvate aminotransferase Glutamate metabolism EC:2.6.1.15 | L-glutamine + pyruvate => 2-oxoglutaramate + L-alanine | mitochondrion | 2.6.1.15 | - | -
2-Oxoglutaramate amidohydrolase Glutamate metabolism EC:3.5.1.3 | 2-oxoglutaramate + H2O => 2-oxoglutarate(2-) + ammonium | mitochondrion | 3.5.1.111, 3.5.1.3 | HGNC:29878 | -
RE0689 | H2O + dioxygen + spermidine(3+) => N-(3-aminopropyl)-4-aminobutanal + hydrogen peroxide + ammonium | cytoplasm | - | HGNC:550 | -
RE0690 | N-(3-aminopropyl)-4-aminobutanal + H2O + dioxygen => spermidine dialdehyde + hydrogen peroxide + ammonium | cytoplasm | - | HGNC:550 | -
RE0828 | H2O + dioxygen + spermidine(3+) => spermidine monoaldehyde 1 + hydrogen peroxide + ammonium | cytoplasm | - | HGNC:550 | -
RE3367 | spermidine monoaldehyde 1 + H2O + dioxygen => spermidine dialdehyde + hydrogen peroxide + ammonium | cytoplasm | - | HGNC:550 | -

Subsystem: UREA CYCLE